MetaCyc:NAD de novo biosynthesis I in an organism or community that the file does not name
Subsystem of Model Exported from COBRA Toolbox (emilpaulitz/PCM), a genome-scale metabolic model of an organism or community that the file does not name. It holds 6 reactions and 2 genes.

1. L-aspartate:oxygen oxidoreductase, EC 1.4.3.16
   O2, oxygen + Aspartate + 1.56284 prot_G01503 => Hydrogen peroxide + iminoaspartate  (chloroplast)
   Genes: ATAre_2_5G22490
   Rhea 25876, 25877; KEGG R00481; MetaNetX MNXR198894

2. Quinolinate synthase, EC 2.5.1.72
   glycerone phosphate + iminoaspartate + 22.9434 prot_G01418 => 2 H2O, water + Orthophosphate + H+, proton + quinolinate  (chloroplast)
   Genes: ATAre_2_5G48720
   Rhea 25888, 25889; KEGG R04292; MetaNetX MNXR195550

3. deamido-NAD+:L-glutamine amido-ligase (AMP-forming), EC 6.3.5.1
   H2O, water + Adenosine 5-triphosphate + Glutamine + Deamino-NAD+ + 0.448082 prot_standard => Adenosine 5-monophosphate + Diphosphate, Pyrophosphate + Glutamate + H+, proton + NAD+  (chloroplast)
   Rhea 24384, 24385; KEGG R00257; MetaNetX MNXR190938
   Note: Evidence and GPR from Uniprot or BRENDA

4. quinolinic acid phosphoribosyltransferase, EC 2.4.2.19
   2 H+, proton + quinolinate + 5-Phosphoribosyl 1-pyrophosphate + 0.448082 prot_standard => Diphosphate, Pyrophosphate + CO2, carbon dioxide + Nicotinic acid ribonucleotide  (chloroplast)
   Rhea 12733, 12734; KEGG R03348; MetaNetX MNXR188515

5. ATP:nicotinamide-nucleotide adenylyltransferase, EC 2.7.7.1, 2.7.7.18
   Adenosine 5-triphosphate + H+, proton + Nicotinic acid ribonucleotide + 0.448082 prot_standard => Diphosphate, Pyrophosphate + Deamino-NAD+  (chloroplast)
   Rhea 22860, 22861; KEGG R03005; MetaNetX MNXR188513
   Note: Evidence and GPR from Uniprot or BRENDA

6. deamido-NAD+:ammonia ligase (AMP-forming), EC 6.3.1.5, 6.3.5.1
   Adenosine 5-triphosphate + Deamino-NAD+ + Ammonia + 0.448082 prot_standard => Adenosine 5-monophosphate + Diphosphate, Pyrophosphate + H+, proton + NAD+  (chloroplast)
   Rhea 21188, 21189; KEGG R00189; MetaNetX MNXR188487
   Note: Evidence and GPR from Uniprot or BRENDA